Pathway: Sulfur cycle - Tenuifilum thalassicum
KEGG pathway ttz01320
Organism: Tenuifilum thalassicum (Prokaryotes > Bacteria > Bacteroidota > Tenuifilum)
Genes are placed on KEGG's reference pathway by orthology. The organism may not use every step.
Class: Pathway map

Sulfur is one of the six most common chemical elements CHNOPS that constitute living organisms. This map shows a biogeochemical cycle of sulfur compounds and how different microorganisms are responsible for chemical transformations under different environments including atmospheric, hydrospheric and lithospheric environments. Details of chemical reactions and responsible enzymes are shown in map00920 for Sulfur metabolism. Here chemical transformations are represented by KEGG modules, including sulfur reduction from elemental sulfur to hydrogen sulfide by sulfur-reducing bacteria and archaea, sulfide oxidation from hydrogen sulfide to elemental sulfur by sulfur-oxidizing phototrophs, sulfur oxidataion from thiosulfate to sulfate by sulfur-oxidizing chemotrophs, dissimilatory sulfate reduction by sulfate-reducing bacteria and archaea, and assimilatory sulfate reduction by both prokaryotes and eukaryotes excluding animals.

Assimilatory sulfate reduction, sulfate => H2S (module M00176, partly present):
Step 1: Sulfate => Adenylyl sulfate. ATP + Sulfate <=> Diphosphate + Adenylyl sulfate (R00529, EC 2.7.7.4). Catalysed by sulfate adenylyltransferase subunit 1: FHG85_05645; sulfate adenylyltransferase subunit 2: cysD (FHG85_05640).
Step 2: Adenylyl sulfate => 3'-Phosphoadenylyl sulfate. ATP + Adenylyl sulfate <=> ADP + 3'-Phosphoadenylyl sulfate (R00509, EC 2.7.1.25). Catalysed by adenylylsulfate kinase: cysC (FHG85_05635).
Step 3: 3'-Phosphoadenylyl sulfate => Sulfite. Thioredoxin + 3'-Phosphoadenylyl sulfate <=> Thioredoxin disulfide + Sulfite + Adenosine 3',5'-bisphosphate (R02021, EC 1.8.4.8). Catalysed by phosphoadenosine phosphosulfate reductase: FHG85_11990.
Step 4: Sulfite => Hydrogen sulfide. Reaction R00858 or R00859. No gene is listed for this step.

Further reactions:
  Hydrogen sulfide => L-Cysteine. O-Acetyl-L-serine + Hydrogen sulfide <=> L-Cysteine + Acetate (R00897, EC 2.5.1.47). Catalysed by cysteine synthase: cysK (FHG85_02265), FHG85_06345.

Modules complete in this genome:
  Cysteine biosynthesis, serine => cysteine (M00021)
